Bile acid biosynthesis in Homo sapiens (part 1 of 2)
Subsystem of blankName (saracardoso/Metabolic_Models), a genome-scale metabolic model of Homo sapiens. It holds 230 reactions and 97 genes.

- cholesterol + H+ + NADPH + O2 -> 7alpha-hydroxycholesterol + H2O + NADP+ in the endoplasmic reticulum. MAR01581 (EC 1.14.13.17), encoded by CYP7A1. PMID 1591235, 2106520, 7288293. KEGG R01463; MetaNetX MNXR107010, MNXR124730. Closed in the default model.
- 7alpha-hydroxycholesterol + NAD+ -> 7alpha-hydroxycholest-4-en-3-one + H+ + NADH in the endoplasmic reticulum. MAR01584 (EC 1.1.1.181), encoded by HSD3B7. Rhea 11897, 11896; KEGG R04263. Closed in the default model.
- 7alpha-hydroxycholest-4-en-3-one + H+ + NADPH + O2 -> 7alpha,12alpha-dihydroxycholest-4-en-3-one + H2O + NADP+ in the endoplasmic reticulum. MAR01589 (EC 1.14.13.95), encoded by CYP8B1. PMID 1591235, 6806291. Rhea 10505, 10504; KEGG R04826; MetaNetX MNXR102297, MNXR109144. Closed in the default model.
- 7alpha-hydroxycholest-4-en-3-one + H+ + NADH + O2 -> 7alpha,12alpha-dihydroxycholest-4-en-3-one + H2O + NAD+ in the endoplasmic reticulum. MAR01590 (EC 1.14.13.95), encoded by CYP8B1. Closed in the default model.
- 7alpha-hydroxycholesterol + NADP+ -> 7alpha-hydroxycholest-4-en-3-one + H+ + NADPH in the endoplasmic reticulum. MAR01585 (EC 1.1.1.181), encoded by HSD3B7. PMID 12679481. KEGG R04264; MetaNetX MNXR105366, MNXR108768. Closed in the default model.
- 7alpha,12alpha-dihydroxycholest-4-en-3-one + H+ + NADPH -> 7alpha,12alpha-dihydroxy-5beta-cholestan-3-one + NADP+ in the cytosol. MAR01595 (EC 1.3.1.3, 1.3.99.6), encoded by AKR1D1. PMID 7508385. Rhea 46633, 46632; KEGG R04817; MetaNetX MNXR109138, MNXR124224. Closed in the default model.
- 7alpha,12alpha-dihydroxy-5beta-cholestan-3-one + H+ + NADH -> 5beta-cholestan-3alpha,7alpha,12alpha-triol + NAD+ in the cytosol. MAR01598 (EC 1.1.1.50), encoded by AKR1C4. PMID 1591235, 3459552. KEGG R04824; MetaNetX MNXR109142, MNXR95669. Closed in the default model.
- 5beta-cholestan-3alpha,7alpha,12alpha-triol + H+ + NADPH + O2 -> 5beta-cholestane-3alpha,7alpha,12alpha,26-tetrol + H2O + NADP+ in the cytosol. MAR01604 (EC 1.14.13.15), encoded by CYP27A1. PMID 1591235, 271969, 4026854, 7077149. KEGG R04807; MetaNetX MNXR109131. Closed in the default model.
- 5beta-cholestane-3alpha,7alpha,12alpha,26-tetrol + NAD+ -> 3alpha,7alpha,12alpha-trihydroxy-5beta-cholestan-26-al + H+ + NADH in the cytosol. MAR01608 (EC 1.14.13.15), encoded by CYP27A1. PMID 1591235, 6338006. KEGG R03507; MetaNetX MNXR108216. Closed in the default model.
- 3alpha,7alpha,12alpha-trihydroxy-5beta-cholestan-26-al + H2O + NAD+ -> 3alpha,7alpha,12alpha-trihydroxy-5beta-cholestanate + 2 H+ + NADH in the cytosol. MAR01611 (EC 1.14.13.15), encoded by CYP27A1. PMID 1591235, 5723340, 5914340. KEGG R03506; MetaNetX MNXR108215. Closed in the default model.
- 3alpha,7alpha,12alpha-trihydroxy-5beta-cholestanate + ATP + CoA -> 25(R)THCA-CoA + AMP + PPi in the cytosol. MAR01627 (EC 6.2.1.7), encoded by SLC27A5 or SLC27A2. PMID 10479480, 10749848, 11980911. KEGG R08733; MetaNetX MNXR112239.
- 3alpha,7alpha,12alpha-trihydroxy-5beta-cholestanate + 2 H+ + NADH -> H2O + NAD+ + 3alpha,7alpha,12alpha-trihydroxy-5beta-cholestan-27-al in the cytosol. Aldehyde Dehydrogenase (NAD+) (EC 1.2.1.3), encoded by ALDH3A1 or ALDH9A1. PMID 1591235. Closed in the default model.
- H2O + NADP+ + 3alpha,7alpha,12alpha-trihydroxy-5beta-cholestan-27-al -> 3alpha,7alpha,12alpha-trihydroxy-5beta-cholestanate + 2 H+ + NADPH in the cytosol. RE2626C, no gene assigned. PMID 9210654, 9660774. MetaNetX MNXR103704. Closed in the default model.
- 3alpha,7alpha,12alpha-trihydroxy-5beta-cholestan-26-al + H+ + NADH -> 5beta-cholestane-3alpha,7alpha,12alpha,27-tetraol + NAD+ in the cytosol. MAR01803 (EC 1.14.13.15), encoded by CYP27A1. PMID 9660774. KEGG R03507; MetaNetX MNXR103703. Closed in the default model.
- 5beta-cholestane-3alpha,7alpha,12alpha,27-tetraol + H+ + NADPH + O2 -> 5beta-cholestane-3alpha,7alpha,12alpha,27,27-pentaol + H2O + NADP+ in the cytosol. MAR01804 (EC 1.14.13.-), encoded by CYP2E1 or CYP27A1. PMID 9210654, 9660774. MetaNetX MNXR103851. Closed in the default model.
- 5beta-cholestane-3alpha,7alpha,12alpha,27,27-pentaol -> H2O + 3alpha,7alpha,12alpha-trihydroxy-5beta-cholestan-27-al in the cytosol. RE3252C, no gene assigned. PMID 9210654, 9660774. MetaNetX MNXR103852. Closed in the default model.
- 5beta-cholestane-3alpha,7alpha,12alpha,26-tetrol + H+ + NADPH + O2 -> 5beta-cholestane-3alpha,7alpha,12alpha,27,27-pentaol + H2O + NADP+ in the cytosol. RE3251C, no gene assigned. PMID 9210654, 9660774. MetaNetX MNXR103851. Closed in the default model.
- 7alpha,12alpha-dihydroxy-5beta-cholestan-3-one + H+ + NADPH -> 5beta-cholestan-3alpha,7alpha,12alpha-triol + NADP+ in the cytosol. MAR01599 (EC 1.1.1.50, 1.1.1.213), encoded by AKR1C2 or AKR1C1 or AKR1C3 or AKR1C4. PMID 1591235, 3459552. KEGG R04825; MetaNetX MNXR105379, MNXR109143. Closed in the default model.
- 5beta-cholestan-3alpha,7alpha,12alpha-triol + H+ + NADPH + O2 -> 5beta-cholestane-3alpha,7alpha,12alpha,26-tetrol + H2O + NADP+ in the mitochondria. MAR01605 (EC 1.14.13.15), encoded by CYP27A1. PMID 1708392, 2019602, 9660774. KEGG R04807; MetaNetX MNXR102264, MNXR109131. Closed in the default model.
- 5beta-cholestane-3alpha,7alpha,12alpha,26-tetrol + NAD+ -> 3alpha,7alpha,12alpha-trihydroxy-5beta-cholestan-26-al + H+ + NADH in the mitochondria. MAR01609 (EC 1.14.13.15), encoded by CYP27A1. KEGG R03507; MetaNetX MNXR102265. Closed in the default model.
- 3alpha,7alpha,12alpha-trihydroxy-5beta-cholestan-26-al + NADH + O2 -> 3alpha,7alpha,12alpha-trihydroxy-5beta-cholestanate + H2O + NAD+ in the mitochondria. MAR01613 (EC 1.14.13.15), encoded by CYP27A1. Closed in the default model.
- 3alpha,7alpha,12alpha-trihydroxy-5beta-cholestanate + 2 H+ + NADH -> 3alpha,7alpha,12alpha-trihydroxy-5beta-cholestan-27-al + H2O + NAD+ in the mitochondria. Aldehyde Dehydrogenase (NAD+) (EC 1.2.1.3), encoded by ALDH2 or ALDH1B1 or ALDH7A1. PMID 1591235. Closed in the default model.
- 3alpha,7alpha,12alpha-trihydroxy-5beta-cholestan-27-al + H+ + NADH -> 5beta-cholestane-3alpha,7alpha,12alpha,27-tetraol + NAD+ in the mitochondria. MAR01806 (EC 1.14.13.15), encoded by CYP27A1. PMID 9660774. KEGG R03507. Closed in the default model.
- 5beta-cholestane-3alpha,7alpha,12alpha,27-tetraol + H+ + NADPH + O2 -> 5beta-cholestane-3alpha,7alpha,12alpha,27,27-pentaol + H2O + NADP+ in the mitochondria. MAR01805 (EC 1.14.13.-), encoded by CYP2E1 or CYP27A1. PMID 9210654, 9660774. MetaNetX MNXR103851. Closed in the default model.
- 3alpha,7alpha,12alpha-trihydroxy-5beta-cholestan-27-al + H2O -> 5beta-cholestane-3alpha,7alpha,12alpha,27,27-pentaol in the mitochondria. MAR01807 (EC 1.14.13.15), encoded by CYP27A1. PMID 9210654, 9660774. MetaNetX MNXR103852. Closed in the default model.
- 3alpha,7alpha,12alpha-trihydroxy-5beta-cholestan-27-al + H2O + NADP+ -> 3alpha,7alpha,12alpha-trihydroxy-5beta-cholestanate + 2 H+ + NADPH in the mitochondria. RE2626M, encoded by CYP27A1. PMID 9210654, 9660774. Closed in the default model.
- 3alpha,7alpha,12alpha-trihydroxy-5beta-cholestan-26-al + NADPH + O2 -> 3alpha,7alpha,12alpha-trihydroxy-5beta-cholestanate + H2O + NADP+ in the mitochondria. MAR01614 (EC 1.14.13.15), encoded by CYP27A1. PMID 1708392, 9660774. KEGG R08761; MetaNetX MNXR102266, MNXR124731. Closed in the default model.
- 5beta-cholestane-3alpha,7alpha,12alpha,26-tetrol + NADP+ -> 3alpha,7alpha,12alpha-trihydroxy-5beta-cholestan-26-al + H+ + NADPH in the mitochondria. MAR01610 (EC 1.14.13.15), encoded by CYP27A1. PMID 1708392, 9660774. MetaNetX MNXR124729, MNXR97377. Closed in the default model.
- 5beta-cholestane-3alpha,7alpha,12alpha,26-tetrol + NAD+ -> 3alpha,7alpha,12alpha-trihydroxy-5beta-cholestan-27-al + H+ + NADH in the mitochondria. RE2625M (EC 1.14.13.67), encoded by CYP27A1. PMID 9660774. Closed in the default model.
- 5beta-cholestane-3alpha,7alpha,12alpha,26-tetrol + H+ + NADPH + O2 -> 5beta-cholestane-3alpha,7alpha,12alpha,27,27-pentaol + H2O + NADP+ in the mitochondria. RE3251M, encoded by CYP27A1. PMID 9210654, 9660774. MetaNetX MNXR103851. Closed in the default model.
- 3alpha,7alpha,12alpha-trihydroxy-5beta-cholestanate + ATP + CoA -> 25(R)THCA-CoA + AMP + PPi in the endoplasmic reticulum. MAR01624 (EC 6.2.1.7), encoded by SLC27A5 or SLC27A2. PMID 10198260, 3183523, 8301225. KEGG R08733; MetaNetX MNXR105207, MNXR108978. Closed in the default model.
- 3alpha,7alpha,12alpha-trihydroxy-5beta-cholestanate + ATP + CoA -> 25(R)THCA-CoA + AMP + PPi in the peroxisome. MAR01625 (EC 6.2.1.7), encoded by SLC27A5 or SLC27A2. KEGG R08733; MetaNetX MNXR105207. Closed in the default model.
- 25(R)THCA-CoA -> 25(S)THCA-CoA in the peroxisome. MAR01632 (EC 5.1.99.4), encoded by AMACR. PMID 11864182, 11060344, 10709654, 11060344, 11060344. KEGG R08734; MetaNetX MNXR112240.
- 25(S)THCA-CoA + FADH2 + O2 -> 3alpha,7alpha,12alpha-trihydroxy-5beta-cholest-24-enoyl-CoA + FAD + 2 H2O in the peroxisome. MAR01638 (EC 1.3.3.6, 1.17.99.-), encoded by ACOX3 or ACOX1.
- 3alpha,7alpha,12alpha-trihydroxy-5beta-cholest-24-enoyl-CoA + H2O -> (24R,25R)3alpha,7alpha,12alpha,24-tetrahydroxy-5beta-cholestanoyl-CoA in the peroxisome. MAR01642 (EC 4.2.1.107), encoded by ACAA1 and EHHADH and HSD17B4. PMID 8902629. KEGG R04813; MetaNetX MNXR105377, MNXR109137.
- (24R,25R)3alpha,7alpha,12alpha,24-tetrahydroxy-5beta-cholestanoyl-CoA + NAD+ -> 3alpha,7alpha,12alpha-trihydroxy-5beta-24-oxocholestanoyl-CoA + H+ + NADH in the peroxisome. MAR01646 (EC 1.1.1.35, 1.1.1.211), encoded by ACAA1 and EHHADH and HSD17B4. PMID 11330072. KEGG R04812; MetaNetX MNXR105376, MNXR109136.
- 3alpha,7alpha,12alpha-trihydroxy-5beta-24-oxocholestanoyl-CoA + CoA -> choloyl-CoA + propanoyl-CoA in the peroxisome. MAR01652 (EC 2.3.1.176, 2.3.1.16), encoded by ACAA1 or SCP2 or MYO5B. PMID 1121274, 11356164, 6378901. KEGG R03719; MetaNetX MNXR104297, MNXR108369.
- choloyl-CoA + H2O -> cholate + CoA + H+ in the peroxisome. MAR01663 (EC 3.1.2.27), encoded by ACOT8. PMID 11454857, 10944470, 10817395, 11673457. Rhea 14542, 14541; KEGG R07296; MetaNetX MNXR103558, MNXR110971. Closed in the default model.
- choloyl-CoA + taurine -> CoA + taurocholate in the peroxisome. MAR01667 (EC 2.3.1.65), encoded by BAAT. PMID 10884298, 12239217, 12543708, 15026425, 3741411, 6884990. KEGG R03720; MetaNetX MNXR108370, MNXR96203. Closed in the default model.
- choloyl-CoA + glycine -> CoA + glycocholate in the peroxisome. Bile Acid Coenzyme A: Amino Acid N-Acyltransferase (EC 2.3.1.65), encoded by BAAT. MetaNetX MNXR96202. Closed in the default model.
- 3alpha,7alpha,12alpha-trihydroxy-5beta-cholest-24-enoyl-CoA + H+ + NADPH + O2 -> 3alpha,7alpha,12alpha-trihydroxy-5beta-24-oxocholestanoyl-CoA + H2O + NADP+ in the peroxisome. Hydroxysteroid (17-Beta) Dehydrogenase 4 (EC 3.10.1.1), encoded by HSD17B4. MetaNetX MNXR100720.
- 25(S)THCA-CoA + O2 -> 3alpha,7alpha,12alpha-trihydroxy-5beta-cholest-24-enoyl-CoA + H2O2 in the peroxisome. MAR01639 (EC 1.3.3.6, 1.17.99.-), encoded by ACOX3 or ACOX1. PMID 11356170, 8943006. MetaNetX MNXR105369, MNXR124225. Closed in the default model.
- 25(R)THCA-CoA -> 25(S)THCA-CoA in the mitochondria. MAR01635 (EC 5.1.99.4), encoded by AMACR. PMID 11864182, 11060344, 10709654, 11060344, 11060344. KEGG R08734; MetaNetX MNXR112240.
- 25(S)THCA-CoA + O2 -> 3alpha,7alpha,12alpha-trihydroxy-5beta-cholest-24-enoyl-CoA + H2O2 in the mitochondria. MAR01637 (EC 1.3.3.6, 1.17.99.-), encoded by ACOX3 or ACOX1. PMID 10709654. MetaNetX MNXR105369, MNXR124225.
- 3alpha,7alpha,12alpha-trihydroxy-5beta-24-oxocholestanoyl-CoA + CoA -> choloyl-CoA + propanoyl-CoA in the mitochondria. MAR01653 (EC 2.3.1.176, 2.3.1.16), encoded by ACAA1 or SCP2 or MYO5B. PMID 1121274, 11356164, 6378901. KEGG R03719; MetaNetX MNXR104297, MNXR108369.
- choloyl-CoA + H2O -> cholate + CoA + H+ in the mitochondria. MAR01662 (EC 3.1.2.27), encoded by ACOT8. PMID 11454857, 10944470, 10817395, 11673457. Rhea 14542, 14541; KEGG R07296; MetaNetX MNXR103558, MNXR110971.
- H2O + propanoyl-CoA -> CoA + H+ + propanoate in the mitochondria. MAR03799 (EC 3.1.2.2), encoded by ACOT7 or ACOT2 or BAAT or ACOT4 or ACOT1 or ACOT6. PMID 11013297, 11013297. Rhea 40104, 40103; MetaNetX MNXR103712. Closed in the default model.
- ATP [cytosol] + choloyl-CoA [cytosol] + H2O [cytosol] -> ADP [cytosol] + choloyl-CoA [peroxisome] + H+ [cytosol] + Pi [cytosol]. MAR01659, encoded by IDH3G or PDZD4 or ABCD1 or SLC6A8 or PNCK or DUSP9 or SSR4 or SRPK3 or BCAP31 or PLXNB3 or L1CAM. PMID 18619829. MetaNetX MNXR106313. Closed in the default model.
- choloyl-CoA + H2O -> cholate + CoA + H+ in the cytosol. MAR01660 (EC 3.1.2.27), encoded by ACOT8. PMID 10884298. Rhea 14542, 14541; KEGG R07296; MetaNetX MNXR103558, MNXR110971. Closed in the default model.
- cholate + H2O + NADP+ -> 3alpha,12alpha-dihydroxy-5beta-cholanate + H+ + NADPH + O2 in the cytosol. MAR01830 (EC 1.14.13.17), encoded by CYP7A1. PMID 12393855, 11344576. MetaNetX MNXR103610.
- 3alpha,12alpha-dihydroxy-5beta-cholanate + ATP + CoA <-> AMP + deoxycholoyl-CoA + PPi in the cytosol. MAR01832 (EC 6.2.1.7), encoded by SLC27A5 or SLC27A2. PMID 6639941. MetaNetX MNXR103707.
- CoA + H+ + taurodeoxycholate <-> deoxycholoyl-CoA + taurine in the cytosol. MAR01835 (EC 2.3.1.65), encoded by BAAT. PMID 11980911, 11980911, 10884298. MetaNetX MNXR103561.
- deoxycholoyl-CoA + glycine -> CoA + glycodeoxycholate in the cytosol. MAR10069, no gene assigned. Closed in the default model.
- glycodeoxycholate + PAPS -> H+ + PAP + Glycodeoxycholic acid 3-sulfate in the cytosol. Glycodeoxycholic acid sulfotransferase (EC 2.8.2.14), encoded by SULT2A1. PMID 16949895, 19131563, 25210150. Closed in the default model.
- PAPS + taurolithocholate <-> H+ + PAP + sulfotaurolithocholate in the cytosol. MAR01843 (EC 2.8.2.14), encoded by SULT2A1. KEGG R03987; MetaNetX MNXR108572.
- choloyl-CoA + taurine -> CoA + taurocholate in the cytosol. MAR01668 (EC 2.3.1.65), encoded by BAAT. PMID 10884298, 12239217, 12543708, 15026425, 3741411, 6884990. KEGG R03720; MetaNetX MNXR108370, MNXR96203.
- PAPS + taurocholate -> H+ + PAP + Taurocholic acid 3-sulfate in the cytosol. Taurocholic acid sulfotransferase (EC 2.8.2.14), encoded by SULT2A1. PMID 16949895, 19131563, 25210150. Closed in the default model.
- chenodeoxycholoyl-CoA + taurine -> CoA + taurochenodeoxycholate in the cytosol. MAR01723 (EC 2.3.1.65), encoded by BAAT. PMID 12810727, 6884990. KEGG R08745.
- NADPH + O2 + taurochenodeoxycholate -> H2O + NADP+ + Taurohyocholic acid; N-(3alpha,6alpha,7alpha-Trihydroxy-5beta-cholan-24-oyl)taurine in the cytosol. Taurochenodeoxycholic acid 6alpha-hydroxylase (EC 1.14.13.97), encoded by CYP3A4. PMID 10216279, 17263554. Closed in the default model.
- PAPS + taurochenodeoxycholate -> H+ + PAP + Taurochenodeoxycholic acid 3-sulfate in the cytosol. Taurochenodeoxycholic acid sulfotransferase (EC 2.8.2.14), encoded by SULT2A1. PMID 16949895, 19131563, 25210150. Closed in the default model.
- AMP + H+ + PPi + taurolithocholate <-> ATP + lithocholate + taurine in the cytosol. MAR01841 (EC 6.2.1.-, 2.3.1.65), encoded by BAAT. PMID 11980911, 11980911.
- 2 H+ + lithocholate + NADPH + O2 -> H2O + hyodeoxycholate + NADP+ in the cytosol. MAR01838 (EC 1.14.13.97), encoded by CYP3A4. KEGG R07206; MetaNetX MNXR110894. Closed in the default model.
- hyodeoxycholate + UDP-glucuronate -> H+ + UDP + Hyodeoxycholic acid-24glucuronide, HDCA-24G in the cytosol. UDP-Glucuronosyltransferase (UGT) cytosolic (hyodeoxycholic acid) (EC 2.4.1.17), encoded by UGT2A3 or UGT2A1 or UGT1A3. PMID 10529008, 8244999, 21995321, 23756265. Closed in the default model.
- hyodeoxycholate + UDP-glucuronate -> H+ + UDP + Hyodeoxycholic acid-6glucuronide, HDCA-6G in the cytosol. UDP-Glucuronosyltransferase (UGT) cytosolic (hyodeoxycholic acid) (EC 2.4.1.17), encoded by UGT2A3 or UGT2B4 or UGT2B7 or UGT2A1. PMID 10529008, 8244999, 23756265. Closed in the default model.
- ATP + CoA + hyodeoxycholate -> AMP + H+ + PPi + hyodeoxycholoyl-CoA in the cytosol. MAR10121 (EC 6.2.1.7), no gene assigned. Closed in the default model.
- H2O + hyodeoxycholoyl-CoA -> CoA + hyodeoxycholate in the cytosol. MAR10122, no gene assigned. Closed in the default model.
- taurine + hyodeoxycholoyl-CoA -> CoA + H+ + tauro-hyodeoxycholic acid in the cytosol. MAR10123, no gene assigned. Closed in the default model.
- glycine + hyodeoxycholoyl-CoA -> CoA + H+ + glycohyodeoxycholic acid in the cytosol. MAR10124, no gene assigned. Closed in the default model.
- H+ + lithocholate + NADPH + O2 -> 3alpha,12alpha-dihydroxy-5beta-cholanate + H2O + NADP+ in the cytosol. MAR01839 (EC 1.14.13.95), encoded by CYP8B1. PMID 11980911. MetaNetX MNXR103708. Closed in the default model.
- 3alpha,12alpha-dihydroxy-5beta-cholanate + glycine + H+ -> glycodeoxycholate + H2O in the cytosol. MAR01834 (EC 3.5.1.24), no gene assigned. KEGG R04486; MetaNetX MNXR108918. Closed in the default model.
- 3alpha,12alpha-dihydroxy-5beta-cholanate + H+ + NADPH + O2 -> 2 H2O + NADP+ + 3-dehydro-Deoxycholate in the cytosol. 3-dehydro-deoxycholic acid formation (EC 1.14.13.97), encoded by CYP3A4. PMID 15708356, 17263554. Closed in the default model.
- 3alpha,12alpha-dihydroxy-5beta-cholanate + UDP-glucuronate -> UDP + Deoxycholic acid-24glucuronide, CDA-24G in the cytosol. UDP-Glucuronosyltransferase (UGT) cytosolic (deoxycholic acid) (EC 2.4.1.17), encoded by UGT2B7 or UGT2A1. PMID 23756265, 21995321. Closed in the default model.
- 3alpha,12alpha-dihydroxy-5beta-cholanate + UDP-glucuronate -> UDP + Deoxycholic acid-3glucuronide, CDA-3G in the cytosol. UDP-Glucuronosyltransferase (UGT) cytosolic (deoxycholic acid) (EC 2.4.1.17), encoded by UGT2B7 or UGT2A1. PMID 23756265, 21995321. Closed in the default model.
- 3alpha,12alpha-dihydroxy-5beta-cholanate + PAPS -> H+ + PAP + Deoxycholic acid 3-sulfate in the cytosol. Deoxycholic acid sulfotransferase (EC 2.8.2.14), encoded by SULT2A1. PMID 16949895, 19131563, 25210150. Closed in the default model.
- AMP + glycolithocholate + H+ + PPi <-> ATP + glycine + lithocholate in the cytosol. MAR01844 (EC 6.2.1.-, 2.3.1.65), encoded by BAAT. PMID 11980911, 11980911.
- choloyl-CoA + glycine -> CoA + glycocholate in the cytosol. MAR01670 (EC 2.3.1.65), encoded by BAAT. PMID 10884298, 12239217, 12543708, 15026425, 3741411, 6884990. KEGG R03718; MetaNetX MNXR108368, MNXR96202.
- glycocholate + PAPS -> H+ + PAP + Glycocholic acid 3-sulfate in the cytosol. Glycocholic acid sulfotransferase (EC 2.8.2.14), encoded by SULT2A1. PMID 16949895, 19131563, 25210150. Closed in the default model.
- chenodeoxycholoyl-CoA + glycine -> CoA + glycochenodeoxycholate in the cytosol. MAR01722 (EC 2.3.1.65), encoded by BAAT. PMID 12810727, 6884990. KEGG R08744; MetaNetX MNXR96206. Closed in the default model.
- glycochenodeoxycholate + PAPS -> H+ + PAP + Glycochenodeoxycholic acid 3-sulfate in the cytosol. Glycochenodeoxycholic acid sulfotransferase (EC 2.8.2.14), encoded by SULT2A1. PMID 16949895, 19131563, 25210150. Closed in the default model.
- glycine + Ursodeoxycholyl Coenzyme A -> CoA + glycoursodeoxycholate in the cytosol. Formation of Glycoursodeoxycholate, encoded by BAAT. PMID 11344576, 6631218. Closed in the default model.
- ATP [cytosol] + glycoursodeoxycholate [cytosol] + H2O [cytosol] -> ADP [cytosol] + glycoursodeoxycholate [extracellular] + H+ [cytosol] + Pi [cytosol]. Transport of Bile Acid, Glycoursodeoxycholate, Active Transport, encoded by ABCB11 or ABCC3 or ABCC11. PMID 19498215. Rhea 50069, 50068. Closed in the default model.
- glycoursodeoxycholate + PAPS -> H+ + PAP + Glycoursodeoxycholic acid 3-sulfate in the cytosol. Glycoursodeoxycholic acid sulfotransferase (EC 2.8.2.14), encoded by SULT2A1. PMID 16949895, 19131563, 25210150. Closed in the default model.
- glycine + hyocholoyl-CoA -> CoA + H+ + glycohyocholic acid in the cytosol. MAR10108, no gene assigned. PMID 12810727, 6884990. Closed in the default model.
- glycine + dehydrocholoyl-CoA -> CoA + H+ + glycodehydrocholic acid in the cytosol. MAR10114, no gene assigned. PMID 12810727, 6884990. Closed in the default model.
- glycine + ursodeoxycholoyl-CoA -> CoA + glycoursodeoxycholate in the cytosol. MAR10131, no gene assigned.
- H+ + lithocholate + NADPH + O2 -> 2 H2O + NADP+ + 3-dehydro-Lithocholate in the cytosol. 3-dehydro-lithocholic acid formation (EC 1.14.13.97), encoded by CYP3A4. PMID 15708356, 17263554. Closed in the default model.
- lithocholate + UDP-glucuronate -> UDP + Lithocholic acid-24glucuronide, CDCA-24G in the cytosol. UDP-Glucuronosyltransferase (UGT) cytosolic (lithocholic acid) (EC 2.4.1.17), encoded by UGT2A3 or UGT2B7 or UGT2A1 or UGT1A3. PMID 17058234, 23756265, 25210150. Closed in the default model.
- lithocholate + UDP-glucuronate -> UDP + Lithocholic acid-3glucuronide, CDCA-3G in the cytosol. UDP-Glucuronosyltransferase (UGT) cytosolic (lithocholic acid) (EC 2.4.1.17), encoded by UGT2A3 or UGT2B7 or UGT2A1. PMID 17058234, 23756265, 25210150, 16749861, 10529008, 21995321. Closed in the default model.
- lithocholate + PAPS -> H+ + PAP + Lithocholic acid 3-sulfate in the cytosol. Lithocholic acid sulfotransferase (EC 2.8.2.14), encoded by SULT2A1. PMID 16949895, 19131563, 25210150. Closed in the default model.
- taurine + Ursodeoxycholyl Coenzyme A -> CoA + tauroursodeoxycholate in the cytosol. Formation of Tauroursodeoxycholate, encoded by BAAT. PMID 11344576, 6631218. Closed in the default model.
- ATP [cytosol] + H2O [cytosol] + tauroursodeoxycholate [cytosol] -> ADP [cytosol] + H+ [cytosol] + Pi [cytosol] + tauroursodeoxycholate [extracellular]. Transport of Bile Acid, Tauroursodeoxycholate, Active Transport, encoded by ABCB11 or ABCC3 or ABCC11. PMID 19498215. Rhea 50073, 50072. Closed in the default model.
- PAPS + tauroursodeoxycholate -> H+ + PAP + Tauroursodeoxycholic acid 3-sulfate in the cytosol. Tauroursodeoxycholic acid sulfotransferase (EC 2.8.2.14), encoded by SULT2A1. PMID 16949895, 19131563, 25210150. Closed in the default model.
- taurine + omega-muricholoyl-CoA -> CoA + H+ + tauro-omega-muricholic acid in the cytosol. MAR10099, no gene assigned. PMID 12810727, 6884990. Closed in the default model.
- taurine + hyocholoyl-CoA -> CoA + H+ + taurohyocholic acid in the cytosol. MAR10107, no gene assigned. PMID 12810727, 6884990. Closed in the default model.
- taurine + dehydrocholoyl-CoA -> CoA + H+ + taurodehydrocholic acid in the cytosol. MAR10113, no gene assigned. PMID 12810727, 6884990. Closed in the default model.
- taurine + ursodeoxycholoyl-CoA -> CoA + tauroursodeoxycholate in the cytosol. MAR10130, no gene assigned.
- cholate + H+ + NADPH + O2 -> 2 H2O + NADP+ + 3-Dehydrocholic acid; 3oxo-7alpha,12alpha-Dihydroxy-5beta-cholan-24-oic acid in the cytosol. 3-dehydrocholic acid formation (EC 1.14.13.97), encoded by CYP3A4. PMID 15708356, 17263554. Closed in the default model.
- cholate + UDP-glucuronate -> UDP + Cholic acid-24glucuronide, CA-24G in the cytosol. UDP-Glucuronosyltransferase (UGT) cytosolic (cholic acid) (EC 2.4.1.17), encoded by UGT2A1. PMID 10529008, 8244999, 21995321, 23756265. Closed in the default model.
- cholate + PAPS -> H+ + PAP + Cholic acid 3-sulfate in the cytosol. Cholic acid sulfotransferase (EC 2.8.2.14), encoded by SULT2A1. PMID 16949895, 19131563, 25210150. Closed in the default model.
- 7alpha-hydroxycholest-4-en-3-one + H+ + NADPH -> 7alpha-hydroxy-5beta-cholestan-3-one + NADP+ in the cytosol. MAR01673 (EC 1.3.1.3, 1.3.99.6), encoded by AKR1D1. PMID 7508385. Rhea 46641, 46640; KEGG R04817; MetaNetX MNXR109138, MNXR124222. Closed in the default model.
- 7alpha-hydroxy-5beta-cholestan-3-one + H+ + NADPH -> 5beta-cholestane-3alpha,7alpha-diol + NADP+ in the cytosol. MAR01676 (EC 1.1.1.213, 1.1.1.50), encoded by AKR1C2 or AKR1C1 or AKR1C3 or AKR1C4. PMID 1554355, 1591235, 3459552. KEGG R04819; MetaNetX MNXR105378, MNXR109140. Closed in the default model.
- 5beta-cholestane-3alpha,7alpha-diol + H+ + NADPH + O2 -> 5beta-cholestane-3alpha,7alpha,26-triol + H2O + NADP+ in the cytosol. MAR01681 (EC 1.14.13.15), encoded by CYP27A1. PMID 1708392, 2019602, 9660774. MetaNetX MNXR124746. Closed in the default model.
- 5beta-cholestane-3alpha,7alpha-diol + H+ + NADPH + O2 -> H2O + NADP+ + 5beta-cholestane-3alpha,7alpha,27-triol in the cytosol. RE1826C (EC 1.1.1.1), no gene assigned. PMID 11454857. MetaNetX MNXR103553. Closed in the default model.
- NAD+ + 5beta-cholestane-3alpha,7alpha,27-triol -> 3alpha,7alpha-dihydroxy-5beta-cholestan-26-al + H+ + NADH in the cytosol. RE1804C (EC 1.5.3.11), no gene assigned. PMID 9660774. MetaNetX MNXR103540. Closed in the default model.
- 3alpha,7alpha-dihydroxy-5beta-cholestan-26-al + H+ + NADH -> 5beta-cholestane-3alpha,7alpha,26-triol + NAD+ in the cytosol. MAR01684 (EC 1.1.1.1), encoded by ADHFE1 or ADH6 or ADH1A or ADH7 or ADH1B or ADH5 or ADH4 or ADH1C. PMID 5487878, 6338006, 6379302. KEGG R04805; MetaNetX MNXR105375, MNXR109129. Closed in the default model.
- 3alpha,7alpha-dihydroxy-5beta-cholestan-26-al + H2O + NAD+ -> 3alpha,7alpha-dihydroxy-5beta-cholestanate + 2 H+ + NADH in the cytosol. MAR01692 (EC 1.2.1.3), encoded by ALDH3A2 or ALDH2 or ALDH1B1 or ALDH9A1 or ALDH7A1. PMID 11182138, 8155713, 9538213. KEGG R04506; MetaNetX MNXR108934. Closed in the default model.
- 3alpha,7alpha-dihydroxy-5beta-cholestanate + ATP + CoA -> 25(R)DHCA-CoA + AMP + PPi in the cytosol. MAR01697 (EC 6.2.1.28, 6.2.1.7), encoded by SLC27A5 or SLC27A2. PMID 10479480, 10749848, 11980911. KEGG R08738; MetaNetX MNXR124747.
- 25(R)DHCA-CoA + CoA + O2 -> chenodeoxycholoyl-CoA + H2O + propanoyl-CoA in the cytosol. Propionyl Coenzyme A C2-Trimethyltridecanoyltransferase (EC 2.3.1.154), no gene assigned. PMID 10706581. MetaNetX MNXR103560. Closed in the default model.
- chenodeoxycholoyl-CoA + H2O -> chenodiol + CoA + H+ in the cytosol. MAR01718 (EC 3.1.2.2), encoded by ACOT7 or ACOT2 or BAAT or ACOT4 or ACOT1 or ACOT6. PMID 11673457, 11454857, 10944470, 10817395. KEGG R03974; MetaNetX MNXR103559. Closed in the default model.
- AMP + chenodeoxycholoyl-CoA + PPi <-> ATP + chenodiol + CoA in the cytosol. MAR01726 (EC 6.2.1.7), encoded by SLC27A5 or SLC27A2. PMID 10749848, 10884298, 15026425, 438652, 6173037. KEGG R08743; MetaNetX MNXR103559, MNXR105363.
- chenodiol + PAPS -> H+ + PAP + sulfochenodeoxycholate in the cytosol. MAR01729 (EC 2.8.2.14), encoded by SULT2A1.
- H2O + sulfochenodeoxycholate -> chenodiol + H+ + sulfate in the cytosol. MAR01730 (EC 3.1.6.2), encoded by STS. PMID 1606923, 10049998. Closed in the default model.
- 3alpha,7alpha-dihydroxy-5beta-cholestan-26-al + H2O + NADP+ -> 3alpha,7alpha-dihydroxy-5beta-cholestanate + 2 H+ + NADPH in the cytosol. RE1807C (EC 5.3.3.8), no gene assigned. PMID 9660774. MetaNetX MNXR103542. Closed in the default model.
- 7alpha-hydroxy-5beta-cholestan-3-one + H+ + NADH -> 5beta-cholestane-3alpha,7alpha-diol + NAD+ in the cytosol. MAR01678 (EC 1.1.1.50), encoded by AKR1C4. PMID 1554355, 1591235, 3459552. KEGG R04818; MetaNetX MNXR109139, MNXR95668. Closed in the default model.
- 5beta-cholestane-3alpha,7alpha-diol + H+ + NADPH + O2 -> 5beta-cholestane-3alpha,7alpha,26-triol + H2O + NADP+ in the mitochondria. MAR01682 (EC 1.14.13.15), encoded by CYP27A1. PMID 1708392, 2019602, 9660774. MetaNetX MNXR124746. Closed in the default model.
- 5beta-cholestane-3alpha,7alpha,26-triol + NADP+ -> 3alpha,7alpha-dihydroxy-5beta-cholestan-26-al + H+ + NADPH in the mitochondria. MAR01685 (EC 1.14.13.15), encoded by CYP27A1. PMID 1708392, 9660774. MetaNetX MNXR124750. Closed in the default model.